A KEGG organism pathway
Organism: Helicobacter pylori F32 (Prokaryotes > Bacteria > Campylobacterota > Helicobacter)
Derived from the reference map by orthology, which does not show that the pathway is active here.

[Reactions]
* O-Phospho-4-hydroxy-L-threonine => 2-Amino-3-oxo-4-phosphonooxybutyrate. O-Phospho-4-hydroxy-L-threonine + NAD+ <=> 2-Amino-3-oxo-4-phosphonooxybutyrate + NADH + H+ (R05681, EC 1.1.1.262). Catalysed by 4-hydroxythreonine-4-phosphate dehydrogenase: pdxA (HPF32_1488).
* 2-Amino-3-oxo-4-phosphonooxybutyrate => 3-Amino-2-oxopropyl phosphate. 2-Amino-3-oxo-4-phosphonooxybutyrate <=> 3-Amino-2-oxopropyl phosphate + CO2 (R07406, EC 1.1.1.262). Catalysed by 4-hydroxythreonine-4-phosphate dehydrogenase: pdxA.
* 3-Amino-2-oxopropyl phosphate => Pyridoxine phosphate. 3-Amino-2-oxopropyl phosphate + 1-Deoxy-D-xylulose 5-phosphate <=> Pyridoxine phosphate + Orthophosphate + 2 H2O (R05838, EC 2.6.99.2). Catalysed by pyridoxine 5-phosphate synthase: pdxJ (HPF32_1487).
* O-Phospho-4-hydroxy-L-threonine => 4-Hydroxy-L-threonine. O-Phospho-4-hydroxy-L-threonine + H2O <=> 4-Hydroxy-L-threonine + Orthophosphate (R05086, EC 4.2.3.1). Catalysed by threonine synthase: thrC (HPF32_0110).

Name of this pathway: Vitamin B6 metabolism - Helicobacter pylori F32
KEGG pathway heq00750
Class: Metabolism > Metabolism of cofactors and vitamins
